iECs_1301_b (domvie/RobustQ): Glutamate Metabolism
Organism: an organism or community that the file does not name
4 reactions and 7 genes.

1. glutamine synthetase, EC 6.3.1.2
   Ammonium + ATP + L-Glutamate → Phosphate + L-Glutamine + H+ + ADP  (cytoplasm)
   Genes: ECs4792 or ECs1874

2. glutaminase, EC 1.4.1.13, 1.4.7.1, 3.5.1.2
   H2O + L-Glutamine → Ammonium + L-Glutamate  (cytoplasm)
   Genes: ECs2521 or ECs0538 or ECs2131

3. Glutamate Decarboxylase, EC 4.1.1.15
   L-Glutamate + H+ → 4-Aminobutanoate + CO2  (cytoplasm)
   Genes: ECs2098 or ECs2098

4. glutamate dehydrogenase (NADP), EC 1.4.1.13, 1.4.1.3, 1.4.1.4
   Nicotinamide adenine dinucleotide phosphate + H2O + L-Glutamate ⇌ Ammonium + 2-Oxoglutarate + Nicotinamide adenine dinucleotide phosphate - reduced + H+  (cytoplasm)
   Genes: ECs2467

Genes: ECs4792, ECs1874, ECs2098, ECs2467, ECs2521, ECs0538, ECs2131